Gut microbiome atlas model msp_1093: Glyoxylate and dicarboxylate metabolism
Organism: [Clostridium] sp. 27 14 (metagenomic species pangenome msp_1093)
6 reactions.
The model file names no subsystems; reactions are grouped by the subsystem or pathway that their identifiers have in BiGG, VMH, KEGG or MetaCyc, so a group may be only a fragment of its pathway.

- NAD + Formate → NADH + CO2 in the cytosol. Formate:NAD+ oxidoreductase (EC 1.2.1.2), no gene assigned.
- NAD + Glycine + Tetrahydrofolate ⇌ NADH + CO2 + NH3 + 5-10-Methylenetetrahydrofolate in the cytosol. glycine synthase (EC 2.1.2.10), no gene assigned.
- NAD + 1,2-Ethanediol ⇌ NADH + H+ + Glycolaldehyde in the cytosol. Glycol:NAD+ oxidoreductase (EC 1.1.1.77), no gene assigned.
- H2O + NAD + Glycolaldehyde → NADH + 2 H+ + Glycolate in the cytosol. glycolaldehyde:NAD+ oxidoreductase (EC 1.2.1.21), no gene assigned.
- O2 + Glycolate → H2O2 + Glyoxalate in the cytosol. (S)-2-Hydroxy-acid:oxygen 2-oxidoreductase (EC 1.1.3.15), no gene assigned.
- 2-Oxoglutarate + L-Glutamine + 2 H+ + 2 Reducedferredoxin → 2 L-Glutamate + 2 Oxidizedferredoxin in the cytosol. L-Glutamate:ferredoxin oxidoreductase (transaminating) (EC 1.4.7.1), no gene assigned.